One subsystem of Path2Models BMID000000142532, a genome-scale metabolic model of Desulfobacula toluolica (strain DSM 7467 / Tol2): 8 reactions and 9 genes.
The model assigns no subsystems; reactions are grouped by the KEGG pathway of their KEGG reaction, so a group may be only a fragment of its pathway. Arrows are two-way because the pipeline did not curate directions.

reaction | equation | compartment | EC | gene rule | PMID
(S)-3-Hydroxybutanoyl-CoA:NAD+ oxidoreductase | H(+) + NADH(2-) + acetoacetyl-CoA(4-) ⇌ (S)-3-hydroxybutanoyl-CoA(4-) + NAD(+) | intracellular | 1.1.1.157, 1.1.1.211, 1.1.1.35 | TOL2_C01680 or TOL2_C06780 | -
(S)-3-Hydroxybutanoyl-CoA hydro-lyase | H2O + crotonoyl-CoA(4-) ⇌ (S)-3-hydroxybutanoyl-CoA(4-) | intracellular | 4.2.1.-, 4.2.1.116, 4.2.1.17, 4.2.1.55 | TOL2_C18410 | -
Acetyl-CoA:acetyl-CoA C-acetyltransferase | CoA + acetoacetyl-CoA(4-) ⇌ 2 acetyl-CoA(4-) | intracellular | 2.3.1.16, 2.3.1.9 | TOL2_C06770 or TOL2_C11420 or TOL2_C23660 or TOL2_C35070 | -
R02670 | 2 H(+) + 2 hydrogen peroxide + 2 superoxide + Cinnavalininate ⇌ 2 3-hydroxyanthranilate + 4 dioxygen | intracellular | 1.11.1.21, 1.11.1.6 | TOL2_C02280 | -
5-Hydroxykynurenamine:oxygen oxidoreductase(deaminating)(flavin-containing) | H2O + 5-hydroxykynurenamine + dioxygen ⇌ NH4(+) + H2O + hydrogen peroxide + quinoline-4,6-diol | intracellular | 1.4.3.4 | TOL2_C26700 | -
3-Hydroxykynurenamine:oxygen oxidoreductase(deaminating)(flavin-containing) | dioxygen + 3-Hydroxykynurenamine ⇌ NH4(+) + hydrogen peroxide + quinoline-4,8-diol | intracellular | 1.4.3.4 | TOL2_C26700 | -
5-Hydroxytryptamine:oxygen oxidoreductase(deaminating)(flavin-containing) | H(+) + H2O + serotonin + dioxygen ⇌ H(+) + (5-hydroxyindol-3-yl)acetaldehyde + NH4(+) + hydrogen peroxide | intracellular | 1.4.3.21, 1.4.3.22, 1.4.3.4 | TOL2_C26700 | -
Tryptamine:oxygen oxidoreductase(deaminating) | H(+) + H2O + dioxygen + tryptaminium ⇌ H(+) + NH4(+) + hydrogen peroxide + indole-3-acetaldehyde | intracellular | 1.4.3.21, 1.4.3.22, 1.4.3.4 | TOL2_C26700 | -

Subsystem: Tryptophan metabolism